One subsystem of bg11-EX_photon_e:706.676-1_a_sunrise_30Context_Model (extrevaro/e-merlin), a genome-scale metabolic model of an organism or community that the file does not name: 23 reactions and 2 genes.
The model file names no subsystems; reactions are grouped by the subsystem or pathway that their identifiers have in BiGG, VMH, KEGG or MetaCyc, so a group may be only a fragment of its pathway.

1. UDPgalactose 1,2-diacylglycerol 3-beta-D-galactosyltransferase (n-C16 0)
   UDPgalactose + 1,2-Diacyl-sn-glycerol (dihexadecanoyl, n-C16:0) -> H+ + 1,2-Diacyl-3-beta-D-galactosyl-sn-glycerol (n-C16) + UDP C9H11N2O12P2  (cytosol)
   Genes: SGL_RS09310

2. Digalactosyldiacylglycerol synthase (n-C16 0)
   UDPgalactose + 1,2-Diacyl-3-beta-D-galactosyl-sn-glycerol (n-C16) -> Digalactosyl-diacylglycerol(n-C16) + UDP C9H11N2O12P2  (cytosol)
   Genes: SGL_RS09310

3. UDPgalactose 1,2-diacylglycerol 3-beta-D-galactosyltransferase (n-C16 1)
   UDPgalactose + 1,2-Diacyl-sn-glycerol (dihexadec-9-enoyl, n-C16:1) -> H+ + UDP C9H11N2O12P2 + 1,2-Diacyl-3-beta-D-galactosyl-sn-glycerol (n-C16 1)  (cytosol)
   Genes: SGL_RS09310

4. Digalactosyldiacylglycerol synthase (n-C16 1)
   UDPgalactose + 1,2-Diacyl-3-beta-D-galactosyl-sn-glycerol (n-C16 1) -> Digalactosyl-diacylglycerol(n-C16 1) + UDP C9H11N2O12P2  (cytosol)
   Genes: SGL_RS09310

5. UDPgalactose 1,2-diacylglycerol 3-beta-D-galactosyltransferase (n-C18 0)
   UDPgalactose + 1,2-Diacyl-sn-glycerol (dioctadecanoyl, n-C18:0) -> H+ + 1,2-Diacyl-3-beta-D-galactosyl-sn-glycerol (n-C18 0) + UDP C9H11N2O12P2  (cytosol)
   Genes: SGL_RS09310

6. Digalactosyldiacylglycerol synthase (n-C18 0)
   1,2-Diacyl-3-beta-D-galactosyl-sn-glycerol (n-C18 0) + UDPgalactose -> Digalactosyl-diacylglycerol(n-C18 0) + UDP C9H11N2O12P2  (cytosol)
   Genes: SGL_RS09310

7. UDPgalactose 1,2-diacylglycerol 3-beta-D-galactosyltransferase (n-C18 1)
   UDPgalactose + 1,2-Diacyl-sn-glycerol (dioctadec-11-enoyl, n-C18:1) -> H+ + 1,2-Diacyl-3-beta-D-galactosyl-sn-glycerol (n-C18 1) + UDP C9H11N2O12P2  (cytosol)
   Genes: SGL_RS09310

8. Digalactosyldiacylglycerol synthase (n-C18 1)
   1,2-Diacyl-3-beta-D-galactosyl-sn-glycerol (n-C18 1) + UDPgalactose -> Digalactosyl-diacylglycerol(n-C18 1) + UDP C9H11N2O12P2  (cytosol)
   Genes: SGL_RS09310

9. Phosphatidate phosphatase (n-C18 1)
   H2O + 1,2-dioctadec-9-enoyl-sn-glycerol 3-phosphate -> Phosphate + 1,2-Diacyl-sn-glycerol (dioctadec-9-enoyl, n-C18 1)  (cytosol)
   Genes: SGL_RS14980

10. UDPgalactose 1,2-diacylglycerol 3-beta-D-galactosyltransferase (n-C18 1)
   UDPgalactose + 1,2-Diacyl-sn-glycerol (dioctadec-9-enoyl, n-C18 1) -> H+ + 1,2-Diacyl-3-beta-D-galactosyl-sn-glycerol (n-C18 1) + UDP C9H11N2O12P2  (cytosol)
   Genes: SGL_RS09310

11. Digalactosyldiacylglycerol synthase (n-C18 1)
   1,2-Diacyl-3-beta-D-galactosyl-sn-glycerol (n-C18 1) + UDPgalactose -> Digalactosyl-diacylglycerol(n-C18 1) + UDP C9H11N2O12P2  (cytosol)
   Genes: SGL_RS09310

12. Phosphatidate phosphatase (n-C18 2)
   H2O + 1,2-dioctadec-9-12-dienoyl-sn-glycerol 3-phosphate -> Phosphate + 1,2-Diacyl-sn-glycerol (dioctadec-9-12-dienoyl, n-C18 2)  (cytosol)
   Genes: SGL_RS14980

13. UDPgalactose 1,2-diacylglycerol 3-beta-D-galactosyltransferase (n-C18 2)
   UDPgalactose + 1,2-Diacyl-sn-glycerol (dioctadec-9-12-dienoyl, n-C18 2) -> H+ + 1,2-Diacyl-3-beta-D-galactosyl-sn-glycerol (n-C18 2) + UDP C9H11N2O12P2  (cytosol)
   Genes: SGL_RS09310

14. Digalactosyldiacylglycerol synthase (n-C18 2)
   1,2-Diacyl-3-beta-D-galactosyl-sn-glycerol (n-C18 2) + UDPgalactose -> Digalactosyl-diacylglycerol(n-C18 2) + UDP C9H11N2O12P2  (cytosol)
   Genes: SGL_RS09310

15. Phosphatidate phosphatase (n-C18 3)
   H2O + 1,2-dioctadec-6-9-12-trienoyl-sn-glycerol 3-phosphate -> Phosphate + 1,2-Diacyl-sn-glycerol (dioctadec-6-9-12-trienoyl, n-C18 3)  (cytosol)
   Genes: SGL_RS14980

16. UDPgalactose 1,2-diacylglycerol 3-beta-D-galactosyltransferase (n-C18 3)
   UDPgalactose + 1,2-Diacyl-sn-glycerol (dioctadec-6-9-12-trienoyl, n-C18 3) -> H+ + 1,2-Diacyl-3-beta-D-galactosyl-sn-glycerol (n-C18 3) + UDP C9H11N2O12P2  (cytosol)
   Genes: SGL_RS09310

17. Digalactosyldiacylglycerol synthase (n-C18 3)
   1,2-Diacyl-3-beta-D-galactosyl-sn-glycerol (n-C18 3) + UDPgalactose -> Digalactosyl-diacylglycerol(n-C18 3) + UDP C9H11N2O12P2  (cytosol)
   Genes: SGL_RS09310

18. Phosphatidate phosphatase (n-C18 3)
   H2O + 1,2-dioctadec-9-12-15-trienoyl-sn-glycerol 3-phosphate -> Phosphate + 1,2-Diacyl-sn-glycerol (dioctadec-9-12-15-trienoyl, n-C18 3)  (cytosol)
   Genes: SGL_RS14980

19. UDPgalactose 1,2-diacylglycerol 3-beta-D-galactosyltransferase (n-C18 3)
   UDPgalactose + 1,2-Diacyl-sn-glycerol (dioctadec-9-12-15-trienoyl, n-C18 3) -> H+ + 1,2-Diacyl-3-beta-D-galactosyl-sn-glycerol (n-C18 3) + UDP C9H11N2O12P2  (cytosol)
   Genes: SGL_RS09310

20. Digalactosyldiacylglycerol synthase (n-C18 3)
   1,2-Diacyl-3-beta-D-galactosyl-sn-glycerol (n-C18 3) + UDPgalactose -> Digalactosyl-diacylglycerol(n-C18 3) + UDP C9H11N2O12P2  (cytosol)
   Genes: SGL_RS09310

21. Phosphatidate phosphatase (n-C18 4)
   H2O + 1,2-dioctadec-6-9-12-15-tetraenoyl-sn-glycerol 3-phosphate -> Phosphate + 1,2-Diacyl-sn-glycerol (dioctadec-6-9-12-15-tetraenoyl, n-C18 4)  (cytosol)
   Genes: SGL_RS14980

22. UDPgalactose 1,2-diacylglycerol 3-beta-D-galactosyltransferase (n-C18 4)
   UDPgalactose + 1,2-Diacyl-sn-glycerol (dioctadec-6-9-12-15-tetraenoyl, n-C18 4) -> H+ + 1,2-Diacyl-3-beta-D-galactosyl-sn-glycerol (n-C18 4) + UDP C9H11N2O12P2  (cytosol)
   Genes: SGL_RS09310

23. Digalactosyldiacylglycerol synthase (n-C18 4)
   1,2-Diacyl-3-beta-D-galactosyl-sn-glycerol (n-C18 4) + UDPgalactose -> Digalactosyl-diacylglycerol(n-C18 4) + UDP C9H11N2O12P2  (cytosol)
   Genes: SGL_RS09310

Subsystem: Galactolipids metabolism